One subsystem of KBase model GCF_000024285.1, a genome-scale metabolic model of Alicyclobacillus acidocaldarius subsp. acidocaldarius DSM 446: 4 reactions and 5 genes.
The model file names no subsystems; reactions are grouped by the subsystem or pathway that their identifiers have in BiGG, VMH, KEGG or MetaCyc, so a group may be only a fragment of its pathway.

1. D-erythrose 4-phosphate:NAD+ oxidoreductase, EC 1.2.1.72
   H2O + NAD + D-Erythrose4-phosphate -> NADH + 2 H+ + 4-Phosphoerythronate  (cytosol)
   Genes: AACI_RS11245
   KEGG R01825

2. O-Phospho-4-hydroxy-L-threonine phospho-lyase (adding water), EC 4.2.3.1
   H2O + 4-(Phosphonooxy)-threonine -> Phosphate + 4-Hydroxy-L-threonine  (cytosol)
   Genes: AACI_RS05095
   KEGG R05086

3. Pyridoxal 5-phosphate synthase
   L-Glutamine + Glyceraldehyde3-phosphate + D-Ribulose5-phosphate -> 3 H2O + Phosphate + Pyridoxal phosphate + L-Glutamate + H+  (cytosol)
   Genes: AACI_RS00080 or AACI_RS00075

4. O-Phospho-4-hydroxy-L-threonine:2-oxoglutarate aminotransferase, EC 2.6.1.52
   2-Oxoglutarate + 4-(Phosphonooxy)-threonine <-> L-Glutamate + 2-Oxo-3-hydroxy-4-phosphobutanoate  (cytosol)
   Genes: AACI_RS06095
   KEGG R05085

Genes: AACI_RS11245, AACI_RS05095, AACI_RS00080, AACI_RS00075, AACI_RS06095

Subsystem: Vitamin B6 metabolism